AGORA2 Lachnospiraceae bacterium 3 1 46FAA: Valine, leucine, and isoleucine metabolism
Organism: Lachnospiraceae bacterium 3 1 46FAA
19 reactions and 11 genes.
Reactions are grouped by the subsystem they have in other AGORA2 strains.

1. (R)-2,3-Dihydroxy-3-methylpentanoate:NADP+ oxidoreductase (23DHMPO), EC 1.1.1.86
   (R)-2,3-Dihydroxy-3-methylpentanoate + NADP+ <-> (R)-3-Hydroxy-3-methyl-2-oxopentanoate + H+ + NADPH  (cytoplasm)
   Genes: HMPREF1025_RS10080

2. (S)-2-Aceto-2-hydroxybutanoate isomerase (2AHBUTI), EC 1.1.1.86, 5.4.99.3
   (S)-2-Aceto-2-hydroxybutanoate <-> (R)-3-Hydroxy-3-methyl-2-oxopentanoate  (cytoplasm)
   Genes: HMPREF1025_RS10080

3. dihydroxy-acid dehydratase (2,3-dihydroxy-3-methylbutanoate) (DHAD1), EC 4.2.1.9
   (R)-2,3-Dihydroxy-3-methylbutanoate -> 3-methyl-2-oxobutanoate + H2O  (cytoplasm)
   Genes: HMPREF1025_RS09370

4. 3-methyl-2-oxobutanoate synthase (3MOBS), EC 2.3.3.13, 4.1.3.12
   3-Carboxy-3-hydroxy-4-methylpentanoate + CoA + H+ <-> 3-methyl-2-oxobutanoate + Acetyl-CoA + H2O  (cytoplasm)
   Genes: HMPREF1025_RS10685

5. Valine Transaminase (VALTA), EC 2.6.1.42, 2.6.1.6
   2-Oxoglutarate + L-valine <-> 3-methyl-2-oxobutanoate + L-glutamate  (cytoplasm)
   Genes: HMPREF1025_RS04485

6. Isoleucine Transaminase (ILETA), EC 2.6.1.42
   2-Oxoglutarate + L-isoleucine <-> 3-methyl-2-oxopentanoate + L-glutamate  (cytoplasm)
   Genes: HMPREF1025_RS04485

7. 2-oxoisovalerate dehydrogenase (acylating; 3-methyl-2-oxopentanoate) (OIVD3), EC 1.2.1.25
   3-methyl-2-oxopentanoate + CoA + NAD+ -> 2-methylbutanoyl-CoA(4-) + CO2 + NADH  (cytoplasm)

8. Leucine Transaminase (LEUTA), EC 2.6.1.42, 2.6.1.6, 2.6.1.67
   2-Oxoglutarate + L-leucine <-> 4-methyl-2-oxopentanoate + L-glutamate  (cytoplasm)
   Genes: HMPREF1025_RS04485

9. 2-oxoisovalerate dehydrogenase (acylating; 4-methyl-2-oxopentaoate) (OIVD1r), EC 1.2.1.25
   4-methyl-2-oxopentanoate + CoA + NAD+ <-> CO2 + Isovaleryl-CoA + NADH  (cytoplasm)

10. Dihydroxy-acid dehydratase (2,3-dihydroxy-3-methylpentanoate) (DHAD2), EC 4.2.1.9
   (R)-2,3-Dihydroxy-3-methylpentanoate -> 3-methyl-2-oxopentanoate + H2O  (cytoplasm)
   Genes: HMPREF1025_RS09370

11. 3-isopropylmalate dehydrogenase (EC 1.1.1.85) (IPMDr)
   3-Carboxy-2-hydroxy-4-methylpentanoate + NAD+ <-> 3-Carboxy-4-methyl-2-oxopentanoate + H+ + NADH  (cytoplasm)
   Genes: HMPREF1025_RS09365

12. 3-isopropylmalate dehydratase (IPPMIa), EC 4.2.1.33
   3-Carboxy-2-hydroxy-4-methylpentanoate <-> 2-Isopropylmaleate + H2O  (cytoplasm)
   Genes: HMPREF1025_RS13750 or HMPREF1025_RS13755 or (HMPREF1025_RS13755 and HMPREF1025_RS13750)

13. 2-isopropylmalate hydratase (IPPMIb), EC 4.2.1.33
   2-Isopropylmaleate + H2O <-> 3-Carboxy-3-hydroxy-4-methylpentanoate  (cytoplasm)
   Genes: HMPREF1025_RS13750 or HMPREF1025_RS13755 or (HMPREF1025_RS13755 and HMPREF1025_RS13750)

14. ketol-acid reductoisomerase (2,3-dihydroxy-3-methylbutanoate) (KARA1), EC 1.1.1.86
   (R)-2,3-Dihydroxy-3-methylbutanoate + NADP+ <-> (S)-2-Acetolactate + H+ + NADPH  (cytoplasm)
   Genes: HMPREF1025_RS10080

15. 2-Acetolactate pyruvate-lyase (carboxylating) (ACLS_b), EC 2.2.1.6
   (S)-2-Acetolactate + Thiamine diphosphate <-> Hydroxy ethyl Thiamin diphosphate + Pyruvate  (cytoplasm)
   Genes: (HMPREF1025_RS09375 or HMPREF1025_RS14335) and (HMPREF1025_RS14330 or HMPREF1025_RS10075)

16. (S)-2-Aceto-2-hydroxybutanoate pyruvate-lyase (carboxylating) (ACHBPL), EC 2.2.1.6
   2-Oxobutanoate + Hydroxy ethyl Thiamin diphosphate <-> (S)-2-Aceto-2-hydroxybutanoate + Thiamine diphosphate  (cytoplasm)
   Genes: (HMPREF1025_RS09375 or HMPREF1025_RS14335) and (HMPREF1025_RS14330 or HMPREF1025_RS10075)

17. pyruvatethiamin diphosphate acetaldehydetransferase (ACLS_a), EC 2.2.1.6
   H+ + Pyruvate + Thiamine diphosphate -> CO2 + Hydroxy ethyl Thiamin diphosphate  (cytoplasm)
   Genes: (HMPREF1025_RS09375 or HMPREF1025_RS14335) and (HMPREF1025_RS10075 or HMPREF1025_RS14330)

18. (S)-2-Acetolactate isomerase (ALACI), EC 5.4.99.3, 1.1.1.86
   (S)-2-Acetolactate <-> 2-Oxo-3-hydroxyisovalerate  (cytoplasm)
   Genes: HMPREF1025_RS10080

19. ketol-acid reductoisomerase (2,3-dihydroxy-3-methylbutanoate) (KARA3), EC 1.1.1.86
   (R)-2,3-Dihydroxy-3-methylbutanoate + NADP+ <-> 2-Oxo-3-hydroxyisovalerate + H+ + NADPH  (cytoplasm)
   Genes: HMPREF1025_RS10080

Genes: HMPREF1025_RS10080, HMPREF1025_RS10685, HMPREF1025_RS09375, HMPREF1025_RS14335, HMPREF1025_RS14330, HMPREF1025_RS10075, HMPREF1025_RS09370, HMPREF1025_RS04485, HMPREF1025_RS09365, HMPREF1025_RS13750, HMPREF1025_RS13755